Escherichia_coli_str__K-12_substr__MG1655_SEED_model (cdanielmachado/carveme_paper): Limonene and pinene degradation
Organism: Escherichia coli
3 reactions and 3 genes.
The model file names no subsystems; reactions are grouped by the subsystem or pathway that their identifiers have in BiGG, VMH, KEGG or MetaCyc, so a group may be only a fragment of its pathway.

- H2O + NAD + trans-2-Methyl-5-isopropylhexa-2,5-dienal ⇌ NADH + 2 H+ + trans-2-Methyl-5-isopropylhexa-2,5-dienoic acid in the cytosol_0. trans-2-Methyl-5-isopropylhexa-2,5-dienal dehydrogenase (EC 1.2.1.-), encoded by asd.
- H2O + NAD + cis-2-Methyl-5-isopropylhexa-2,5-dienal ⇌ NADH + 2 H+ + cis-2-Methyl-5-isopropylhexa-2,5-dienoic acid in the cytosol_0. cis-2-Methyl-5-isopropylhexa-2,5-dienal dehydrogenase (EC 1.2.1.-), encoded by asd.
- H2O + 3-Isopropylbut-3-enoyl-CoA ⇌ CoA + 2 H+ + 3-Isopropylbut-3-enoic acid in the cytosol_0. 3-Isopropylbut-3-enoyl-CoA thioesterase (EC 3.1.2.-), encoded by yeiG or frmB.